# Mycolic acid biosynthesis - Klebsiella sp. MPUS7
KEGG pathway klp00074
Organism: Klebsiella sp. MPUS7 (Prokaryotes > Bacteria > Enterobacteria > Klebsiella)
Genes are placed on KEGG's reference pathway by orthology. The organism may not use every step.
Only part of this genome's gene assignments is listed here.
Class: Metabolism > Lipid metabolism

Mycolic acids are alpha-alkyl, beta-hydroxy long-chain fatty acids, which are essential components of the cell walls of mycobacteria and related bacteria such as Nocardia and Rhodococcus. The structures of mycolic acids are composed of a meromycolic chain and an alpha-branch. Functional groups and carbon chain lengths vary depending on the genus, species and strain levels of bacteria. Corynebacteria also synthesize mycolic acids, called corynomycolic acids, which are shorter and less modified than mycobacterial mycolic acids. In mycobacteria, the biosynthetic pathway starts with de novo synthesis and elongation of fatty acids by FAS I and FAS II, respectively. FAS II products undergo further elongation, desaturation and modification to produce meromycolic acids, while carboxylation of very-long-chain acyl-CoA further elongated by FAS I yields carboxyacyl-CoA (alpha-branch). Mycolic beta-ketoester formed by condensation of the activated meromycolic chain and the carboxylated acyl chain, upon reduction, leads to the mature mycolate, TMM (trehalose monomycolate). Mycolyltransferase (Ag85) then catalyzes the transfer of a mycolate from TMM to the cell wall arabinogalactan and to other TMMs to form mAGP and TDM (trehalose dimycolate), respectively.

## Reactions
- Malonyl-CoA + Acyl-carrier protein => Malonyl-[acyl-carrier protein]. Malonyl-CoA + Acyl-carrier protein <=> CoA + Malonyl-[acyl-carrier protein] (R01626, EC 2.3.1.39). Catalysed by [acyl-carrier-protein] S-malonyltransferase: fabD (GUC22_16200).
- Apo-[acyl-carrier protein] => Acyl-carrier protein. CoA + Apo-[acyl-carrier protein] <=> Adenosine 3',5'-bisphosphate + Acyl-carrier protein (R01625, EC 2.7.8.7). Catalysed by enterobactin synthetase component D / holo-[acyl-carrier protein] synthase: entD (GUC22_19590).
